KB18 (AGStecher/OMM12-Resource): chlorosalicylate degradation
Organism: Acutalibacter muris
3 reactions and 1 gene.

1. 3-oxoadipate:NAD+ oxidoreductase, EC 1.3.1.32
   H+ + NADH + Maleylacetate → NAD + 3-Oxoadipate  (cytosol)
   Genes: QQR29903_1

2. 3-oxoadipate:NADP+ oxidoreductase, EC 1.3.1.32
   H+ + NADPH + Maleylacetate → NADP + 3-Oxoadipate  (cytosol)
   Genes: QQR29903_1

3. maleylacetate reductase, EC 1.3.1.32
   H+ + NADH + 5-Methylmaleylacetate → NAD + 2-Methyl-3-oxoadipate  (cytosol)
   Genes: QQR29903_1